BPE_RA5 (Devlin-Moyer/macaw): Histidine metabolism
Organism: an organism or community that the file does not name
15 reactions and 19 genes.

- H2O + N-Formyl-L-glutamate <=> L-Glutamate + Formate in the system. N-Formyl-L-glutamate amidohydrolase (EC 3.5.1.68), encoded by BP2725 or BP2896.
- 2-Oxoglutarate + L-Histidinol phosphate <=> L-Glutamate + 3-(Imidazol-4-yl)-2-oxopropyl phosphate in the system. 5-Amino-2-oxopentanoate:2-oxoglutarate aminotransferase (EC 2.6.1.9), encoded by BP2194 or BP3769.
- L-Glutamine + N-(5'-Phospho-D-1'-ribulosylformimino)-5-amino-1-(5''-phospho-D-ribosyl)-4-imidazolecarboxamide <=> L-Glutamate + D-erythro-1-(Imidazol-4-yl)glycerol 3-phosphate + 1-(5'-Phosphoribosyl)-5-amino-4-imidazolecarboxamide in the system. Imidazole-glycerol-3-phosphate synthase (EC 2.4.2.-, 4.1.3.-), encoded by BP3773 or BP3771.
- D-erythro-1-(Imidazol-4-yl)glycerol 3-phosphate <=> H2O + 3-(Imidazol-4-yl)-2-oxopropyl phosphate in the system. D-erythro-1-(Imidazol-4-yl)glycerol 3-phosphate hydro-lyase (EC 4.2.1.19), encoded by BP3770.
- Diphosphate + 1-(5-Phospho-D-ribosyl)-ATP <=> ATP + 5-Phospho-alpha-D-ribose 1-diphosphate in the system. 1-(5-phospho-D-ribosyl)-ATP:diphosphate phospho-alpha-D-ribosyl-transferase (EC 2.4.2.17), encoded by BP3767 or BP2189.
- H2O + L-Histidinol phosphate <=> Orthophosphate + L-Histidinol in the system. L-histidinol-phosphate phosphohydrolase (EC 3.1.3.15), encoded by BP3770.
- NAD+ + L-Histidinol <=> NADH + H+ + L-Histidinal in the system. L-Histidinol:NAD+ oxidoreductase (EC 1.1.1.23), encoded by BP3768.
- H2O + NAD+ + L-Histidinal <=> NADH + H+ + L-Histidine in the system. L-histidinal:NAD+ oxidoreductase (EC 1.1.1.23), encoded by BP3768.
- 3 S-Adenosyl-L-methionine + H+ + L-Histidine => 3 S-Adenosyl-L-homocysteine + Hercynine in the system. S-adenosyl-L-methionine:L-histidine Nalpha-methyltransferase (EC 2.1.1.44), encoded by BP3515.
- H2O + 1-(5-Phospho-D-ribosyl)-ATP <=> Diphosphate + Phosphoribosyl-AMP in the system. Phosphoribosyl-ATP pyrophosphohydrolase (EC 3.6.1.31), encoded by BP3774 or BP3775.
- H2O + Phosphoribosyl-AMP <=> 5-(5-Phospho-D-ribosylaminoformimino)-1-(5-phosphoribosyl)-imidazole-4-carboxamide in the system. 1-(5-phospho-D-ribosyl)-AMP 1,6-hydrolase (EC 3.5.4.19), encoded by BP3774.
- 5-(5-Phospho-D-ribosylaminoformimino)-1-(5-phosphoribosyl)-imidazole-4-carboxamide <=> N-(5'-Phospho-D-1'-ribulosylformimino)-5-amino-1-(5''-phospho-D-ribosyl)-4-imidazolecarboxamide in the system. N-(5'-phospho-D-ribosylformimino)-5-amino-1- (5''-phospho-D-ribosyl)-4-imidazolecarboxamide ketol-isomerase; (EC 5.3.1.16), encoded by BP3772.
- H2O + NAD+ + Imidazole-4-acetaldehyde => NADH + H+ + Imidazole-4-acetate in the system. Imidazole acetaldehyde:NAD+ oxidoreductase (EC 1.2.1.3), encoded by BP0465 or BP0207 or BP0919.
- H2O + Oxygen + N-Methylhistamine => Ammonia + Hydrogen peroxide + Methylimidazole acetaldehyde in the system. N-methylhistamine:oxygen oxidoreductase (deaminating) (EC 1.4.3.4, 1.4.3.22), encoded by BP2602.
- Reduced acceptor + Urocanate => Acceptor + Dihydrourocanate in the system. dihydrourocanate:acceptor oxidoreductase (EC 1.3.99.33), encoded by BP2648.

Genes: BP2725, BP2896, BP3767, BP2189, BP3768, BP3515, BP3770, BP2194, BP3769, BP3774, BP3775, BP0465, BP0207, BP0919, BP3773, BP3771, BP3772, BP2602, BP2648